# Mismatch repair - Chlamydia trachomatis L1/224
KEGG pathway ctlx03430
Organism: Chlamydia trachomatis L1/224 (Prokaryotes > Bacteria > Chlamydiota > Chlamydia)
Genes are placed on KEGG's reference pathway by orthology. The organism may not use every step.
Class: Genetic Information Processing > Replication and repair

Genes
* L1224_00841: DNA mismatch repair protein MutS [K03555]
* L1224_00603: DNA mismatch repair protein [K03572]
* L1224_00639: DNA-dependent helicase II [K03657; EC 5.6.2.4]
* L1224_00339: exodeoxyribonuclease VII large subunit [K03601; EC 3.1.11.6]
* L1224_00340: exodeoxyribonuclease VII small subunit [K03602; EC 3.1.11.6]
* L1224_00467: ssDNA exonuclease RecJ [K07462; EC 3.1.-.-]
* L1224_00046: single-stranded DNA-binding protein [K03111]
* L1224_00573: DNA polymerase III subunit alpha [K02337; EC 2.7.7.7]
* L1224_00078: DNA polymerase III subunit beta [K02338; EC 2.7.7.7]
* L1224_00188: DNA polymerase III subunit delta' [K02343; EC 2.7.7.7]
* L1224_00345: DNA polymerase III subunits gamma and tau [K02343; EC 2.7.7.7]
* L1224_00049: hypothetical protein [K02340; EC 2.7.7.7]
* L1224_00266: DNA polymerase III subunit epsilon [K02342; EC 2.7.7.7]
* L1224_00563: DNA polymerase III subunit epsilon [K02342; EC 2.7.7.7]
* L1224_00150: NAD-dependent DNA ligase LigA [K01972; EC 6.5.1.2]
